Nicotinate and nicotinamide metabolism in an organism or community that the file does not name
Subsystem of SRR22360833_bin.26 (ParkinsonLab/Chicken_microbiome), a genome-scale metabolic model of an organism or community that the file does not name. It holds 4 reactions.
The model file names no subsystems; reactions are grouped by the subsystem or pathway that their identifiers have in BiGG, VMH, KEGG or MetaCyc, so a group may be only a fragment of its pathway.

1. Nicotinate D-ribonucleotide:diphosphate phosphoribosyltransferase (rxn01265_c0), EC 2.4.2.11
   PRPP + Niacin -> PPi + Nicotinate ribonucleotide  (cytosol)

2. ATP:nicotinamide-nucleotide adenylyltransferase (rxn02155_c0), EC 2.7.7.18
   ATP + Nicotinate ribonucleotide <-> PPi + Deamido-NAD  (cytosol)

3. deamido-NAD+:ammonia ligase (AMP-forming) (rxn00138_c0), EC 6.3.1.5, 6.3.5.1
   ATP + NH3 + Deamido-NAD -> AMP + 2 H+ + PPi + NAD  (cytosol)

4. Nicotinate-nucleotide:pyrophosphate phosphoribosyltransferase (carboxylating) (rxn02402_c0), EC 2.4.2.19
   H+ + PRPP + Quinolinate -> PPi + CO2 + Nicotinate ribonucleotide  (cytosol)